Path2Models BMID000000142104: beta-Alanine metabolism
Organism: Nonlabens dokdonensis (strain DSM 17205 / KCTC 12402 / DSW-6)
2 reactions and 2 genes.
The model assigns no subsystems; reactions are grouped by the KEGG pathway of their KEGG reaction, so a group may be only a fragment of its pathway. Arrows are two-way because the pipeline did not curate directions.

- H(+) + diphosphate(3-) + AMP + (R)-pantothenate <-> beta-alanine zwitterion + ATP + (R)-pantoate in the intracellular. (R)-Pantoate:beta-alanine ligase (AMP-forming) (EC 6.3.2.1), encoded by DDD_1215.
- H(+) + L-aspartate(1-) <-> CO(2) + beta-alanine zwitterion in the intracellular. L-aspartate 1-carboxy-lyase (beta-alanine-forming) (EC 4.1.1.11, 4.1.1.15), encoded by DDD_1216.

Genes: DDD_1215, DDD_1216